Mergem of  translated to metanetx (mergem v1.1.0) (natJimenez/eukaryo_methods): NAD salvage pathway V (PNC V cycle)
Organism: an organism or community that the file does not name
3 reactions and 8 genes.

- nicotinate + 5-phospho-α-D-ribose 1-diphosphate + ATP + H2O -> β-nicotinate D-ribonucleotide + diphosphate + ADP + phosphate in the cytosol. nicotinate phosphoribosyltransferase, encoded by gp_EGW__ONE____ONE____SEVEN____ZERO____ZERO______FOUR____SIX______ONE__.
- H+ + β-nicotinate D-ribonucleotide + ATP -> nicotinate adenine dinucleotide + diphosphate in the cytosol. nicotinate-nucleotide adenylyltransferase, encoded by gp_EGW__ZERO____ZERO____FOUR____SIX____EIGHT______FOUR____SIX______ONE__ or gp_EGW__ZERO____ZERO____FOUR____THREE____ZERO______FOUR____SIX______ONE__ or gp_EGW__ZERO____EIGHT____SEVEN____ZERO____FOUR______FOUR____SIX______ONE__ or gp_EGW__ZERO____SIX____FIVE____TWO____NINE______FOUR____SIX______ONE__ or gp_EGW__ZERO____ZERO____FOUR____SIX____NINE______FOUR____SIX______ONE__ or gp_EGV__NINE____NINE____SEVEN____THREE____EIGHT______FOUR____SIX______ONE__.
- ATP + nicotinate adenine dinucleotide + L-glutamine + H2O -> H+ + L-glutamate + AMP + diphosphate + NAD+ in the cytosol. glutamine-dependent NAD(+) synthetase, encoded by gp_EGW__ZERO____ONE____NINE____TWO____SIX______FOUR____SIX______ONE__.